Biotin metabolism in Staphylococcus aureus subsp aureus IS 105
Subsystem of AGORA2 Staphylococcus aureus subsp aureus IS 105, a genome-scale metabolic model of Staphylococcus aureus subsp aureus IS 105, version 2.01. It holds 5 reactions and 6 genes.

reaction | equation | compartment | EC | gene rule | PMID
8-amino-7-oxononanoate synthase | L-alanine + proton + Pimeloyl-CoA <=> 8-Amino-7-oxononanoate + Carbon dioxide + Coenzyme A | cytosol | 2.3.1.47 | - | -
adenosylmethionine-8-amino-7-oxononanoate transaminase | 8-Amino-7-oxononanoate + S-Adenosyl-L-methionine <=> S-Adenosyl-4-methylthio-2-oxobutanoate + 7,8-Diaminononanoate | cytosol | 2.6.1.62 | 904781.3.2204.peg | -
dethiobiotin synthase | ATP + Carbon dioxide + 7,8-Diaminononanoate => ADP + Dethiobiotin + 3 proton + hydrogenphosphate | cytosol | 6.3.3.3 | 904781.3.2205.peg | -
Biotin synthase | S-Adenosyl-L-methionine + Dethiobiotin + Sulfur => Biotin + 5-Deoxyadenosine + proton + L-methionine | cytosol | 2.8.1.6 | 904781.3.2203.peg | -
biotin-carboxyl-carrier-protein:carbon-dioxide ligase (ADP-forming) | Holocarboxylase (biotin covalent bound to Lys residue of apoC) + ATP + Bicarbonate => ADP + Carboxybiotin-carboxyl-carrier protein + proton + hydrogenphosphate | cytosol | - | unknown gene and IS105_RS12435 and IS105_RS05255 and IS105_RS12430 | -

Genes: 904781.3.2204.peg, IS105_RS12435, IS105_RS05255, IS105_RS12430, 904781.3.2203.peg, 904781.3.2205.peg